One subsystem of 140.38 (emmamglass/ProbioticsAndWomensHealth), a genome-scale metabolic model of Borrelia hermsii: 6 reactions and 4 genes.
The model file names no subsystems; reactions are grouped by the subsystem or pathway that their identifiers have in BiGG, VMH, KEGG or MetaCyc, so a group may be only a fragment of its pathway.
The model names genes by KEGG entries, such as ndp:E2C04_14660. These are probably homologs, not this organism's own genes.

1. Urea-1-carboxylate amidohydrolase, EC 3.5.1.54
   Allophanate + H2O + 3 H+ => 2 CO2 + 2 NH3  (cytosol)
   Genes: ndp:E2C04_14660

2. ARGININE-DEIMINASE-RXN, EC 3.5.3.6
   L-Arginine + H2O => Citrulline + NH3  (cytosol)
   Genes: bhi:L283_04255

3. 4-Guanidinobutanamide amidohydrolase, EC 3.5.1.4
   4-Guanidinobutanamide + H2O => 4-Guanidinobutanoate + NH3  (cytosol)
   Genes: lagg:B0E33_10030

4. Carbamoyl-phosphate:L-ornithine carbamoyltransferase, EC 2.1.3.3
   Ornithine + Carbamoylphosphate => Phosphate + H+ + Citrulline  (cytosol)
   Genes: bhr:BH0842

5. Ornithine--Oxo-Glutarate Aminotransferase, EC 2.6.1.13
   2-Oxoglutarate + Ornithine <=> L-Glutamate5-semialdehyde + L-Glutamate  (cytosol)

6. L-Proline:NAD+ 5-oxidoreductase, EC 1.5.1.2
   L-Proline + NAD <=> 1-Pyrroline-5-carboxylate + NADH + 2 H+  (cytosol)

Subsystem: Arginine and proline metabolism